Fatty acid biosynthesis in Escherichia coli MS 145 7
Subsystem of AGORA2 Escherichia coli MS 145 7, a genome-scale metabolic model of Escherichia coli MS 145 7, version 2.01. It holds 3 reactions and 2 genes.

- 3-Hydroxy-OPC4-CoA + Nicotinamide adenine dinucleotide ⇌ 3-Oxo-OPC4-CoA + proton + Nicotinamide adenine dinucleotide - reduced in the cytosol. 3-Hydroxy-OPC4-CoA :NAD+ Oxidoreductase, encoded by HMPREF9348_RS09420 or HMPREF9348_RS06890.
- 3-Hydroxy-OPC6-CoA + Nicotinamide adenine dinucleotide ⇌ 3-Oxo-OPC6-CoA + proton + Nicotinamide adenine dinucleotide - reduced in the cytosol. 3-Hydroxy-OPC6-CoA:NAD+ Oxidoreductase, encoded by HMPREF9348_RS06890 or HMPREF9348_RS09420.
- 3-Hydroxy-OPC8-CoA + Nicotinamide adenine dinucleotide ⇌ 3-Oxo-OPC8-CoA + proton + Nicotinamide adenine dinucleotide - reduced in the cytosol. 3-Hydroxy-OPC8-CoA:NAD+ Oxidoreductase, encoded by HMPREF9348_RS06890 or HMPREF9348_RS09420.